Reactions with no subsystem in Aequorivita sublithincola DSM 14238 (part 2 of 2)
Subsystem of KBase model GCF_000265385.1, a genome-scale metabolic model of Aequorivita sublithincola DSM 14238. It holds 190 reactions and 171 genes.

93. 6-methyl-3-oxo-octanoyl-ACP:NADP+ oxidoreductase (rxn05364_c0), EC 1.1.1.0
   NADPH + H+ + 6-methyl-3-oxo-octanoyl-ACP ⇌ NADP + 6-methyl-3-hydroxy-octanoyl-ACP  (cytosol)
   Genes: AEQSU_RS00160 and AEQSU_RS04525 and AEQSU_RS04615 and AEQSU_RS02310 and AEQSU_RS13130 and AEQSU_RS10040 and AEQSU_RS04540

94. 6-methyl-3-hydroxy-octanoyl-ACP hydro-lyase (rxn05365_c0), EC 4.2.1.0
   6-methyl-3-hydroxy-octanoyl-ACP → H2O + 6-methyl-trans-oct-2-enoyl-ACP  (cytosol)

95. 6-methyl-trans-oct-2-enoyl-ACP:NAD+ oxidoreductase (A-specific) (rxn05434_c0), EC 1.3.1.0
   NADH + H+ + 6-methyl-trans-oct-2-enoyl-ACP → NAD + 6-methyl-octanoyl-ACP  (cytosol)
   Genes: AEQSU_RS15925

96. 6-methyl-octanoyl-ACP:malonyl-[acyl-carrier-protein] C-acyltransferase (decarboxylating) (rxn05367_c0), EC 2.3.1.0
   Malonyl-acyl-carrierprotein- + 6-methyl-octanoyl-ACP → CO2 + ACP + 8-methyl-3-oxo-decanoyl-ACP  (cytosol)
   Genes: AEQSU_RS04550 and AEQSU_RS08600 and AEQSU_RS10290 and AEQSU_RS05585 and AEQSU_RS04530 and AEQSU_RS05335

97. 8-methyl-3-oxo-decanoyl-ACP:NADP+ oxidoreductase (rxn05368_c0), EC 1.1.1.0
   NADPH + H+ + 8-methyl-3-oxo-decanoyl-ACP ⇌ NADP + 8-methyl-3-hydroxy-decanoyl-ACP  (cytosol)
   Genes: AEQSU_RS00160 and AEQSU_RS04525 and AEQSU_RS04615 and AEQSU_RS02310 and AEQSU_RS13130 and AEQSU_RS10040 and AEQSU_RS04540

98. 8-methyl-3-hydroxy-decanoyl-ACP hydro-lyase (rxn05369_c0), EC 4.2.1.0
   8-methyl-3-hydroxy-decanoyl-ACP → H2O + 8-methyl-trans-dec-2-enoyl-ACP  (cytosol)

99. 8-methyl-trans-dec-2-enoyl-ACP:NAD+ oxidoreductase (A-specific) (rxn05435_c0), EC 1.3.1.0
   NADH + H+ + 8-methyl-trans-dec-2-enoyl-ACP → NAD + 8-methyl-decanoyl-ACP  (cytosol)
   Genes: AEQSU_RS15925

100. 8-methyl-decanoyl-ACP:malonyl-[acyl-carrier-protein] C-acyltransferase (decarboxylating) (rxn05371_c0), EC 2.3.1.0
   Malonyl-acyl-carrierprotein- + 8-methyl-decanoyl-ACP → CO2 + ACP + 10-methyl-3-oxo-dodecanoyl-ACP  (cytosol)
   Genes: AEQSU_RS04550 and AEQSU_RS08600 and AEQSU_RS10290 and AEQSU_RS05585 and AEQSU_RS04530 and AEQSU_RS05335

101. 10-methyl-3-oxo-dodecanoyl-ACP:NADP+ oxidoreductase (rxn05372_c0), EC 1.1.1.0
   NADPH + H+ + 10-methyl-3-oxo-dodecanoyl-ACP ⇌ NADP + 10-methyl-3-hydroxy-dodecanoyl-ACP  (cytosol)
   Genes: AEQSU_RS00160 and AEQSU_RS04525 and AEQSU_RS04615 and AEQSU_RS02310 and AEQSU_RS13130 and AEQSU_RS10040 and AEQSU_RS04540

102. 10-methyl-3-hydroxy-dodecanoyl-ACP hydro-lyase (rxn05373_c0), EC 4.2.1.0
   10-methyl-3-hydroxy-dodecanoyl-ACP → H2O + 10-methyl-trans-dodec-2-enoyl-ACP  (cytosol)

103. 10-methyl-trans-dodec-2-enoyl-ACP:NAD+ oxidoreductase (A-specific) (rxn05436_c0), EC 1.3.1.0
   NADH + H+ + 10-methyl-trans-dodec-2-enoyl-ACP → NAD + 10-methyl-dodecanoyl-ACP  (cytosol)
   Genes: AEQSU_RS15925

104. 10-methyl-dodecanoyl-ACP:malonyl-[acyl-carrier-protein] C-acyltransferase (decarboxylating) (rxn05375_c0), EC 2.3.1.0
   Malonyl-acyl-carrierprotein- + 10-methyl-dodecanoyl-ACP → CO2 + ACP + 12-methyl-3-oxo-tetra-decanoyl-ACP  (cytosol)
   Genes: AEQSU_RS04550 and AEQSU_RS08600 and AEQSU_RS10290 and AEQSU_RS05585 and AEQSU_RS04530 and AEQSU_RS05335

105. 12-methyl-3-oxo-tetra-decanoyl-ACP:NADP+ oxidoreductase (rxn05376_c0), EC 1.1.1.0
   NADPH + H+ + 12-methyl-3-oxo-tetra-decanoyl-ACP ⇌ NADP + 12-methyl-3-hydroxy-tetra-decanoyl-ACP  (cytosol)
   Genes: AEQSU_RS00160 and AEQSU_RS04525 and AEQSU_RS04615 and AEQSU_RS02310 and AEQSU_RS13130 and AEQSU_RS10040 and AEQSU_RS04540

106. 12-methyl-3-hydroxy-tetra-decanoyl-ACP hydro-lyase (rxn05377_c0), EC 4.2.1.0
   12-methyl-3-hydroxy-tetra-decanoyl-ACP → H2O + 12-methyl-trans-tetra-dec-2-enoyl-ACP  (cytosol)

107. 12-methyl-trans-tetra-dec-2-enoyl-ACP:NAD+ oxidoreductase (A-specific) (rxn05437_c0), EC 1.3.1.0
   NADH + H+ + 12-methyl-trans-tetra-dec-2-enoyl-ACP → NAD + 12-methyl-tetra-decanoyl-ACP  (cytosol)
   Genes: AEQSU_RS15925

108. 12-methyl-tetra-decanoyl-ACP:malonyl-[acyl-carrier-protein] C-acyltransferase (decarboxylating) (rxn05379_c0), EC 2.3.1.0
   Malonyl-acyl-carrierprotein- + 12-methyl-tetra-decanoyl-ACP → CO2 + ACP + 14-methyl-3-oxo-hexa-decanoyl-ACP  (cytosol)
   Genes: AEQSU_RS04550 and AEQSU_RS08600 and AEQSU_RS10290 and AEQSU_RS05585 and AEQSU_RS04530 and AEQSU_RS05335

109. 14-methyl-3-oxo-hexa-decanoyl-ACP:NADP+ oxidoreductase (rxn05380_c0), EC 1.1.1.0
   NADPH + H+ + 14-methyl-3-oxo-hexa-decanoyl-ACP ⇌ NADP + 14-methyl-3-hydroxy-hexa-decanoyl-ACP  (cytosol)
   Genes: AEQSU_RS00160 and AEQSU_RS04525 and AEQSU_RS04615 and AEQSU_RS02310 and AEQSU_RS13130 and AEQSU_RS10040 and AEQSU_RS04540

110. 14-methyl-3-hydroxy-hexa-decanoyl-ACP hydro-lyase (rxn05381_c0), EC 4.2.1.0
   14-methyl-3-hydroxy-hexa-decanoyl-ACP → H2O + 14-methyl-trans-hexa-dec-2-enoyl-ACP  (cytosol)

111. 14-methyl-trans-hexa-dec-2-enoyl-ACP:NAD+ oxidoreductase (A-specific) (rxn05438_c0), EC 1.3.1.0
   NADH + H+ + 14-methyl-trans-hexa-dec-2-enoyl-ACP → NAD + 14-methyl-hexa-decanoyl-ACP  (cytosol)
   Genes: AEQSU_RS15925

112. citrate hydroxymutase (rxn00973_c0), EC 4.2.1.3
   Citrate ⇌ Isocitrate  (cytosol)
   Genes: AEQSU_RS03710 and AEQSU_RS01460
   KEGG R01324

113. DNA replication (rxn13783_c0)
   → DNA replication  (cytosol)
   Genes: AEQSU_RS15410 and AEQSU_RS14205 and AEQSU_RS13675 and AEQSU_RS12450 and AEQSU_RS05645 and AEQSU_RS11880 and AEQSU_RS13680 and AEQSU_RS11605 and AEQSU_RS03955 and AEQSU_RS06685 and AEQSU_RS14030 and AEQSU_RS00005 and AEQSU_RS06040 and AEQSU_RS02855 and AEQSU_RS12740 and AEQSU_RS07915 and AEQSU_RS11645 and AEQSU_RS09230 and AEQSU_RS15975

114. aminopeptidase (rxn12637_c0), EC 3.4.13.18
   H2O + gly-asp-L ⇌ Glycine + L-Aspartate  (cytosol)
   Genes: AEQSU_RS02405 or AEQSU_RS12320 or (AEQSU_RS05430 and AEQSU_RS04745) or (AEQSU_RS05430 and AEQSU_RS04745)

115. Gly-Phe aminopeptidase (rxn12846_c0), EC 3.4.11.2
   H2O + Gly-Phe ⇌ Glycine + L-Phenylalanine  (cytosol)
   Genes: AEQSU_RS02405 or AEQSU_RS12320 or (AEQSU_RS05430 and AEQSU_RS04745) or (AEQSU_RS05430 and AEQSU_RS04745)

116. aminopeptidase (rxn12641_c0), EC 3.4.13.18
   H2O + L-alanylglycine ⇌ Glycine + L-Alanine  (cytosol)
   Genes: AEQSU_RS02405 or AEQSU_RS12320 or (AEQSU_RS05430 and AEQSU_RS04745) or (AEQSU_RS05430 and AEQSU_RS04745)

117. Gly-Try aminopeptidase (rxn12847_c0), EC 3.4.11.2
   H2O + Gly-Tyr ⇌ Glycine + L-Tyrosine  (cytosol)
   Genes: AEQSU_RS02405 or AEQSU_RS12320 or (AEQSU_RS05430 and AEQSU_RS04745) or (AEQSU_RS05430 and AEQSU_RS04745)

118. aminopeptidase (rxn12646_c0), EC 3.4.13.18
   H2O + Gly-Gln ⇌ Glycine + L-Glutamine  (cytosol)
   Genes: AEQSU_RS02405 or AEQSU_RS12320 or (AEQSU_RS05430 and AEQSU_RS04745) or (AEQSU_RS05430 and AEQSU_RS04745)

119. Gly-Cys aminopeptidase (rxn12844_c0), EC 3.4.11.2
   H2O + Gly-Cys ⇌ Glycine + L-Cysteine  (cytosol)
   Genes: AEQSU_RS02405 or AEQSU_RS12320 or (AEQSU_RS05430 and AEQSU_RS04745) or (AEQSU_RS05430 and AEQSU_RS04745)

120. methionyl aminopeptidase (rxn12634_c0)
   H2O + gly-glu-L ⇌ L-Glutamate + Glycine  (cytosol)
   Genes: AEQSU_RS02405 or AEQSU_RS12320 or (AEQSU_RS05430 and AEQSU_RS04745) or (AEQSU_RS05430 and AEQSU_RS04745)

121. 10-Formyltetrahydrofolate:L-glutamate ligase (ADP-forming) (rxn01210_c0), EC 6.3.2.12, 6.3.2.17
   ATP + L-Glutamate + 10-Formyltetrahydrofolate → ADP + Phosphate + H+ + 10-Formyl-THF-L-glutamate  (cytosol)
   Genes: AEQSU_RS08465
   KEGG R01654

122. methionyl aminopeptidase (rxn12640_c0)
   H2O + ala-L-glu-L ⇌ L-Glutamate + L-Alanine  (cytosol)
   Genes: AEQSU_RS02405 or AEQSU_RS12320 or (AEQSU_RS05430 and AEQSU_RS04745) or (AEQSU_RS05430 and AEQSU_RS04745)

123. 4-Hydroxy-L-glutamate:2-oxoglutarate aminotransferase (rxn02339_c0), EC 2.6.1.23
   2-Oxoglutarate + 4-Hydroxy-L-glutamate ⇌ L-Glutamate + 4-Hydroxy-2-oxoglutarate  (cytosol)
   Genes: AEQSU_RS02200 and AEQSU_RS06870 and AEQSU_RS02530
   KEGG R03266

124. gamma-glutamyltranspeptidase family protein (rxn02792_c0), EC 2.3.2.2
   L-Glutamate + H+ + L-3-Cyanoalanine → H2O + CO2 + gamma-Glutamyl-3-aminopropiononitrile  (cytosol)
   Genes: AEQSU_RS14610

125. methionyl aminopeptidase (rxn12644_c0)
   H2O + ala-L-Thr-L ⇌ L-Alanine + L-Threonine  (cytosol)
   Genes: AEQSU_RS02405 or AEQSU_RS12320 or (AEQSU_RS05430 and AEQSU_RS04745) or (AEQSU_RS05430 and AEQSU_RS04745)

126. aminopeptidase (rxn12639_c0), EC 3.4.13.18
   H2O + Ala-Gln ⇌ L-Alanine + L-Glutamine  (cytosol)
   Genes: AEQSU_RS02405 or AEQSU_RS12320 or (AEQSU_RS05430 and AEQSU_RS04745) or (AEQSU_RS05430 and AEQSU_RS04745)

127. aminopeptidase (rxn12633_c0), EC 3.4.13.18
   H2O + ala-L-asp-L ⇌ L-Alanine + L-Aspartate  (cytosol)
   Genes: AEQSU_RS02405 or AEQSU_RS12320 or (AEQSU_RS05430 and AEQSU_RS04745) or (AEQSU_RS05430 and AEQSU_RS04745)

128. aminopeptidase (rxn12642_c0), EC 3.4.13.18
   H2O + Ala-His ⇌ L-Alanine + L-Histidine  (cytosol)
   Genes: AEQSU_RS02405 or AEQSU_RS12320 or (AEQSU_RS05430 and AEQSU_RS04745) or (AEQSU_RS05430 and AEQSU_RS04745)

129. methionyl aminopeptidase (rxn12636_c0)
   H2O + H+ + met-L-ala-L ⇌ L-Alanine + L-Methionine  (cytosol)
   Genes: AEQSU_RS02405 or AEQSU_RS12320 or (AEQSU_RS05430 and AEQSU_RS04745) or (AEQSU_RS05430 and AEQSU_RS04745)

130. aminopeptidase (rxn12635_c0), EC 3.4.13.18
   H2O + Gly-Met ⇌ Glycine + L-Methionine  (cytosol)
   Genes: AEQSU_RS02405 or AEQSU_RS12320 or (AEQSU_RS05430 and AEQSU_RS04745) or (AEQSU_RS05430 and AEQSU_RS04745)

131. Gly-Leu aminopeptidase (rxn12845_c0), EC 3.4.11.2
   H2O + Gly-Leu ⇌ Glycine + L-Leucine  (cytosol)
   Genes: AEQSU_RS02405 or AEQSU_RS12320 or (AEQSU_RS05430 and AEQSU_RS04745) or (AEQSU_RS05430 and AEQSU_RS04745)

132. methionyl aminopeptidase (rxn12645_c0)
   H2O + gly-asn-L ⇌ Glycine + L-Asparagine  (cytosol)
   Genes: AEQSU_RS02405 or AEQSU_RS12320 or (AEQSU_RS05430 and AEQSU_RS04745) or (AEQSU_RS05430 and AEQSU_RS04745)

133. NAD kinase (dTTP) (rxn10060_c0), EC 2.7.1.23
   NAD + TTP ⇌ NADP + H+ + dTDP  (cytosol)
   Genes: AEQSU_RS04125

134. methionyl aminopeptidase (rxn12638_c0)
   H2O + gly-pro-L → Glycine + L-Proline  (cytosol)
   Genes: AEQSU_RS02405 or AEQSU_RS12320 or (AEQSU_RS05430 and AEQSU_RS04745) or (AEQSU_RS05430 and AEQSU_RS04745)

135. (S)-2-methylbutanoyl-CoA:oxygen 2,3-oxidoreductase (rxn02268_c0), EC 1.3.99.2
   O2 + 2 2-Methylbutyryl-CoA ⇌ 2 H2O + 2 Tiglyl-CoA  (cytosol)
   Genes: AEQSU_RS15005 and AEQSU_RS08420 and AEQSU_RS09870

136. FACOAL150(anteiso) (rxn05248_c0), EC 6.2.1.3
   ATP + CoA + fa4 → PPi + AMP + fa4coa  (cytosol)
   Genes: AEQSU_RS14955

137. NCAIR synthetase and NCAIR mutase (rxn05229_c0)
   ATP + H2CO3 + AIR → ADP + Phosphate + H+ + 5'-Phosphoribosyl-4-carboxy-5-aminoimidazole  (cytosol)
   Genes: AEQSU_RS08650 and AEQSU_RS08640

138. 14-methyl-trans-pentadec-2-enoyl-ACP:NAD+ oxidoreductase (A-specific) (rxn05450_c0), EC 1.3.1.0
   NADH + H+ + 14-methyl-trans-pentadec-2-enoyl-ACP → NAD + 14-methyl-pentadecanoyl-ACP  (cytosol)
   Genes: AEQSU_RS15925

139. Acetyl-CoA:carbon-dioxide ligase (ADP-forming) (rxn06673_c0), EC 6.4.1.2
   Acetyl-CoA + Carboxybiotin-carboxyl-carrier protein → Malonyl-CoA + Holo-[carboxylase]  (cytosol)
   Genes: AEQSU_RS01365 and AEQSU_RS02580
   KEGG R04386

140. 10-methyl-trans-undec-2-enoyl-ACP:NAD+ oxidoreductase (A-specific) (rxn05448_c0), EC 1.3.1.0
   NADH + H+ + 10-methyl-trans-undec-2-enoyl-ACP → NAD + 10-methyl-undecanoyl-ACP  (cytosol)
   Genes: AEQSU_RS15925

141. 10-methyl-undecanoyl-ACP:malonyl-[acyl-carrier-protein] C-acyltransferase (decarboxylating) (rxn05425_c0), EC 2.3.1.0
   Malonyl-acyl-carrierprotein- + 10-methyl-undecanoyl-ACP → CO2 + ACP + 12-methyl-3-oxo-tridecanoyl-ACP  (cytosol)
   Genes: AEQSU_RS04550 and AEQSU_RS08600 and AEQSU_RS10290 and AEQSU_RS05585 and AEQSU_RS04530 and AEQSU_RS05335

142. 12-methyl-3-oxo-tridecanoyl-ACP:NADP+ oxidoreductase (rxn05426_c0), EC 1.1.1.0
   NADPH + H+ + 12-methyl-3-oxo-tridecanoyl-ACP ⇌ NADP + 12-methyl-3-hydroxy-tridecanoyl-ACP  (cytosol)
   Genes: AEQSU_RS00160 and AEQSU_RS04525 and AEQSU_RS04615 and AEQSU_RS02310 and AEQSU_RS13130 and AEQSU_RS10040 and AEQSU_RS04540

143. 6-methyl-trans-hept-2-enoyl-ACP:NAD+ oxidoreductase (A-specific) (rxn05446_c0), EC 1.3.1.0
   NADH + H+ + 6-methyl-trans-hept-2-enoyl-ACP → NAD + 6-methyl-heptanoyl-ACP  (cytosol)
   Genes: AEQSU_RS15925

144. 6-methyl-heptanoyl-ACP:malonyl-[acyl-carrier-protein] C-acyltransferase (decarboxylating) (rxn05417_c0), EC 2.3.1.0
   Malonyl-acyl-carrierprotein- + 6-methyl-heptanoyl-ACP → CO2 + ACP + 8-methyl-3-oxo-nonanoyl-ACP  (cytosol)
   Genes: AEQSU_RS04550 and AEQSU_RS08600 and AEQSU_RS10290 and AEQSU_RS05585 and AEQSU_RS04530 and AEQSU_RS05335

145. 8-methyl-3-oxo-nonanoyl-ACP:NADP+ oxidoreductase (rxn05418_c0), EC 1.1.1.0
   NADPH + H+ + 8-methyl-3-oxo-nonanoyl-ACP ⇌ NADP + 8-methyl-3-hydroxy-nonanoyl-ACP  (cytosol)
   Genes: AEQSU_RS00160 and AEQSU_RS04525 and AEQSU_RS04615 and AEQSU_RS02310 and AEQSU_RS13130 and AEQSU_RS10040 and AEQSU_RS04540

146. guanylate kinase (GMP:dATP) (rxn09562_c0)
   H+ + dATP + GMP ⇌ GDP + dADP  (cytosol)
   Genes: AEQSU_RS07725

147. RNA transcription (rxn13784_c0)
   → RNA transcription  (cytosol)
   Genes: AEQSU_RS05340 and AEQSU_RS09955 and AEQSU_RS06180 and AEQSU_RS02635 and AEQSU_RS00135 and AEQSU_RS01235 and AEQSU_RS11505 and AEQSU_RS00240 and AEQSU_RS09960 and AEQSU_RS04450 and AEQSU_RS09565 and AEQSU_RS11210

148. Ferrocytochrome-c:oxygen oxidoreductase (rxn00058_c0), EC 1.7.2.1, 1.9.3.1
   O2 + 4 H+ + 4 Cytochrome c2+ ⇌ 2 H2O + 4 Cytochrome c3+  (cytosol)
   Genes: AEQSU_RS04400 or AEQSU_RS00570 or AEQSU_RS04320 or AEQSU_RS04395 or AEQSU_RS04315 or (AEQSU_RS00645 and AEQSU_RS00580) or (AEQSU_RS00650 and AEQSU_RS00580)
   KEGG R00081

149. aldehyde dehydrogenase (aminoacetaldehyde, NAD) (rxn05735_c0)
   H2O + NAD + Aminoacetaldehyde → NADH + Glycine + 2 H+  (cytosol)
   Genes: AEQSU_RS01110

150. aminopeptidase (rxn12643_c0), EC 3.4.13.18
   H2O + Ala-Leu → L-Alanine + L-Leucine  (cytosol)
   Genes: AEQSU_RS02405 or AEQSU_RS12320 or (AEQSU_RS05430 and AEQSU_RS04745) or (AEQSU_RS05430 and AEQSU_RS04745)

151. FACOAL170(anteiso) (rxn05251_c0), EC 6.2.1.3
   ATP + CoA + fa12 → PPi + AMP + fa12coa  (cytosol)
   Genes: AEQSU_RS14955

152. Protein biosynthesis (rxn13782_c0)
   → Protein biosynthesis  (cytosol)
   Genes: AEQSU_RS11915 and AEQSU_RS06660 and AEQSU_RS09950 and AEQSU_RS01265 and AEQSU_RS07030 and AEQSU_RS09475 and AEQSU_RS07765 and AEQSU_RS09420 and AEQSU_RS05535 and AEQSU_RS04790 and AEQSU_RS09515 and AEQSU_RS01325 and AEQSU_RS09440 and AEQSU_RS05590 and AEQSU_RS09445 and AEQSU_RS09470 and AEQSU_RS09480 and AEQSU_RS05090 and AEQSU_RS09485 and AEQSU_RS07180 and AEQSU_RS09455 and AEQSU_RS09435 and AEQSU_RS03075 and AEQSU_RS02185 and AEQSU_RS03410 and AEQSU_RS09530 and AEQSU_RS07065 and AEQSU_RS02810 and AEQSU_RS04795 and AEQSU_RS10350 and AEQSU_RS07900 and AEQSU_RS09425 and AEQSU_RS05675 and AEQSU_RS06665 and AEQSU_RS09940 and AEQSU_RS11950 and AEQSU_RS09490 and AEQSU_RS01335 and AEQSU_RS12075 and AEQSU_RS04785 and AEQSU_RS08930 and AEQSU_RS11890 and AEQSU_RS09510 and AEQSU_RS10345 and AEQSU_RS12265 and AEQSU_RS09555 and AEQSU_RS09560 and AEQSU_RS06625 and AEQSU_RS14895 and AEQSU_RS11895 and AEQSU_RS07320 and AEQSU_RS09460 and AEQSU_RS09525 and AEQSU_RS09495 and AEQSU_RS12555 and AEQSU_RS09880 and AEQSU_RS09505 and AEQSU_RS06070 and AEQSU_RS02780 and AEQSU_RS09945 and AEQSU_RS02585 and AEQSU_RS09570 and AEQSU_RS01340 and AEQSU_RS09550 and AEQSU_RS09500 and AEQSU_RS09450 and AEQSU_RS09465 and AEQSU_RS09520 and AEQSU_RS09535

153. Adenosine 3',5'-bisphosphate 3'-phosphohydrolase (rxn00137_c0), EC 3.1.3.7
   H2O + Adenosine 3-5-bisphosphate → Phosphate + AMP  (cytosol)
   Genes: AEQSU_RS14535
   KEGG R00188

154. 3-Oxooctodecanoyl-ACP:malonyl-[acyl-carrier-protein] C-acyltransferase (decarboxylating) (rxn05460_c0), EC 2.3.1.0
   hexadecanoyl-acp + Malonyl-acyl-carrierprotein- → CO2 + ACP + 3-Oxooctodecanoyl-ACP  (cytosol)
   Genes: AEQSU_RS04550 and AEQSU_RS08600 and AEQSU_RS10290 and AEQSU_RS05585 and AEQSU_RS04530 and AEQSU_RS05335

155. 3-Hydroxyoctodecanoyl-ACP:NADP+ oxidoreductase (rxn05461_c0), EC 1.1.1.0
   NADPH + H+ + 3-Oxooctodecanoyl-ACP ⇌ NADP + 3-Hydroxyoctodecanoyl-ACP  (cytosol)
   Genes: AEQSU_RS00160 and AEQSU_RS04525 and AEQSU_RS04615 and AEQSU_RS02310 and AEQSU_RS13130 and AEQSU_RS10040 and AEQSU_RS04540

156. rxn04132 (rxn04132_c0)
   H2O + 5-Hydroxyisourate → CO2 + H+ + (R)-Allantoin  (cytosol)
   KEGG R06063

157. D-mannose-6-phosphate aldose-ketose-isomerase (rxn00559_c0), EC 5.3.1.8
   D-mannose-6-phosphate ⇌ D-fructose-6-phosphate  (cytosol)
   Genes: AEQSU_RS10000
   KEGG R00772

158. D-glucose-6-phosphate aldose-ketose-isomerase (rxn00558_c0), EC 5.3.1.9
   D-glucose-6-phosphate ⇌ D-fructose-6-phosphate  (cytosol)
   Genes: AEQSU_RS12580 and AEQSU_RS07465
   KEGG R00771

159. FACOAL140(ISO) (rxn05247_c0), EC 6.2.1.3
   ATP + CoA + fa1 → PPi + AMP + fa1coa  (cytosol)
   Genes: AEQSU_RS14955

160. 4-methyl-trans-pent-2-enoyl-ACP:NAD+ oxidoreductase (A-specific) (rxn05445_c0), EC 1.3.1.0
   NADH + H+ + 4-methyl-trans-pent-2-enoyl-ACP → NAD + 4-methyl-pentanoyl-ACP  (cytosol)
   Genes: AEQSU_RS15925

161. 4-methyl-pentanoyl-ACP:malonyl-[acyl-carrier-protein] C-acyltransferase (decarboxylating) (rxn05413_c0), EC 2.3.1.0
   Malonyl-acyl-carrierprotein- + 4-methyl-pentanoyl-ACP → CO2 + ACP + 6-methyl-3-oxo-heptanoyl-ACP  (cytosol)
   Genes: AEQSU_RS04550 and AEQSU_RS08600 and AEQSU_RS10290 and AEQSU_RS05585 and AEQSU_RS04530 and AEQSU_RS05335

162. 6-methyl-3-oxo-heptanoyl-ACP:NADP+ oxidoreductase (rxn05414_c0), EC 1.1.1.0
   NADPH + H+ + 6-methyl-3-oxo-heptanoyl-ACP ⇌ NADP + 6-methyl-3-hydroxy-heptanoyl-ACP  (cytosol)
   Genes: AEQSU_RS00160 and AEQSU_RS04525 and AEQSU_RS04615 and AEQSU_RS02310 and AEQSU_RS13130 and AEQSU_RS10040 and AEQSU_RS04540

163. 12-methyl-trans-tridec-2-enoyl-ACP:NAD+ oxidoreductase (A-specific) (rxn05449_c0), EC 1.3.1.0
   NADH + H+ + 12-methyl-trans-tridec-2-enoyl-ACP → NAD + 12-methyl-tridecanoyl-ACP  (cytosol)
   Genes: AEQSU_RS15925

164. 12-methyl-tridecanoyl-ACP:malonyl-[acyl-carrier-protein] C-acyltransferase (decarboxylating) (rxn05429_c0), EC 2.3.1.0
   Malonyl-acyl-carrierprotein- + 12-methyl-tridecanoyl-ACP → CO2 + ACP + 14-methyl-3-oxo-pentadecanoyl-ACP  (cytosol)
   Genes: AEQSU_RS04550 and AEQSU_RS08600 and AEQSU_RS10290 and AEQSU_RS05585 and AEQSU_RS04530 and AEQSU_RS05335

165. 14-methyl-3-oxo-pentadecanoyl-ACP:NADP+ oxidoreductase (rxn05430_c0), EC 1.1.1.0
   NADPH + H+ + 14-methyl-3-oxo-pentadecanoyl-ACP ⇌ NADP + 14-methyl-3-hydroxy-pentadecanoyl-ACP  (cytosol)
   Genes: AEQSU_RS00160 and AEQSU_RS04525 and AEQSU_RS04615 and AEQSU_RS02310 and AEQSU_RS13130 and AEQSU_RS10040 and AEQSU_RS04540

166. Glycerone phosphate phosphohydrolase (alkaline optimum) (rxn00743_c0), EC 3.1.3.1, 3.1.3.2
   H2O + Glycerone-phosphate → Phosphate + Glycerone  (cytosol)
   Genes: AEQSU_RS08580
   KEGG R01010

167. 4a-hydroxytetrahydrobiopterin hydro-lyase (rxn03236_c0), EC 4.2.1.96
   4a-Hydroxytetrahydrobiopterin ⇌ H2O + Dihydrobiopterin  (cytosol)
   Genes: AEQSU_RS10820
   KEGG R04734

168. FACOAL170(ISO) (rxn05252_c0), EC 6.2.1.3
   ATP + CoA + fa11 → PPi + AMP + fa11coa  (cytosol)
   Genes: AEQSU_RS14955

169. FACOAL150(ISO) (rxn05249_c0), EC 6.2.1.3
   ATP + CoA + fa3 → PPi + AMP + fa3coa  (cytosol)
   Genes: AEQSU_RS14955

170. Dihydrolipoamide:NAD+ oxidoreductase (rxn01241_c0), EC 1.8.1.4
   NAD + Dihydrolipoamide ⇌ NADH + H+ + Lipoamide  (cytosol)
   Genes: AEQSU_RS12960 or AEQSU_RS12960 or AEQSU_RS15105
   KEGG R01698

171. 8-methyl-trans-non-2-enoyl-ACP:NAD+ oxidoreductase (A-specific) (rxn05447_c0), EC 1.3.1.0
   NADH + H+ + 8-methyl-trans-non-2-enoyl-ACP → NAD + 8-methyl-nonanoyl-ACP  (cytosol)
   Genes: AEQSU_RS15925

172. 8-methyl-nonanoyl-ACP:malonyl-[acyl-carrier-protein] C-acyltransferase (decarboxylating) (rxn05421_c0), EC 2.3.1.0
   Malonyl-acyl-carrierprotein- + 8-methyl-nonanoyl-ACP → CO2 + ACP + 10-methyl-3-oxo-undecanoyl-ACP  (cytosol)
   Genes: AEQSU_RS04550 and AEQSU_RS08600 and AEQSU_RS10290 and AEQSU_RS05585 and AEQSU_RS04530 and AEQSU_RS05335

173. 10-methyl-3-oxo-undecanoyl-ACP:NADP+ oxidoreductase (rxn05422_c0), EC 1.1.1.0
   NADPH + H+ + 10-methyl-3-oxo-undecanoyl-ACP ⇌ NADP + 10-methyl-3-hydroxy-undecanoyl-ACP  (cytosol)
   Genes: AEQSU_RS00160 and AEQSU_RS04525 and AEQSU_RS04615 and AEQSU_RS02310 and AEQSU_RS13130 and AEQSU_RS10040 and AEQSU_RS04540

174. rxn04133 (rxn04133_c0)
   H2O + 5-Hydroxyisourate → CO2 + H+ + Allantoin  (cytosol)
   KEGG R06064

175. Nitrogen:(NAD) oxidoreductase (N2O-forming) (rxn11937_c0), EC 1.7.99.6
   NADH + H+ + Nitrous oxide → H2O + NAD + N2  (cytosol)
   Genes: AEQSU_RS00700

176. Nomega,Nomega'-dimethyl-L-arginine dimethylamidohydrolase (rxn01819_c0), EC 3.5.3.18
   H2O + NG,NG-Dimethyl-L-arginine → Citrulline + (CH3)2NH  (cytosol)
   Genes: AEQSU_RS09590
   KEGG R02513

177. Acetamide amidohydrolase (rxn00231_c0), EC 3.5.1.4
   H2O + Acetamide → NH3 + Acetate  (cytosol)
   Genes: AEQSU_RS14285
   KEGG R00321

178. protein-dithiol:NADP+ oxidoreductase (rxn06526_c0), EC 1.8.1.8
   NADP + Protein dithiol ⇌ NADPH + H+ + Protein disulfide  (cytosol)
   Genes: AEQSU_RS07310
   KEGG R03914

179. trans-Octodec-2-enoyl-ACP:NAD+ oxidoreductase (A-specific) (rxn05464_c0), EC 1.3.1.0
   NADH + H+ + trans-Octodec-2-enoyl-ACP → NAD + Octodecanoyl-ACP  (cytosol)
   Genes: AEQSU_RS15925

180. palmitoyl-1-acylglycerol-3-phosphate O-acyltransferase (rxn10211_c0), EC 2.3.1.51
   Palmitoyl-CoA + 1-hexadecanoyl-sn-glycerol 3-phosphate → CoA + 1,2-dihexadecanoyl-sn-glycerol 3-phosphate  (cytosol)
   Genes: AEQSU_RS06375 and AEQSU_RS06620

181. 2-octaprenylphenol hydroxylase (rxn12225_c0)
   O2 + 2 2-Octaprenylphenol → 2 2-Octaprenyl-6-hydroxyphenol  (cytosol)

182. 4-hydroxy-benzyl-alcohol dehydrogenase (rxn12239_c0)
   NAD + 4-Hydroxy-benzylalcohol → NADH + H+ + p-Hydroxybenzaldehyde  (cytosol)

183. rxn12008 (rxn12008_c0), EC 2.5.1.-
   Isopentenyldiphosphate + all-trans-Heptaprenyl diphosphate → PPi + H+ + Farnesylfarnesylgeraniol  (cytosol)
   KEGG R05611

184. 2-octaprenyl-6-methoxyphenol hydroxylase (rxn12224_c0)
   O2 + 2-Octaprenyl-6-methoxyphenol → H2O + 2-Octaprenyl-6-methoxy-1,4-benzoquinone  (cytosol)

185. 2-Methylpropanoyl-CoA CoA-carbonylmutase (rxn00877_c0), EC 5.4.99.13
   Butyryl-CoA → Isobutyryl-CoA  (cytosol)
   KEGG R01181

186. 2-Methylpropanoyl-CoA:oxygen 2,3-oxidoreductase (rxn01923_c0), EC 1.3.99.2
   O2 + 2 Isobutyryl-CoA → 2 H2O + 2 Methacrylyl-CoA  (cytosol)
   Genes: AEQSU_RS15005 and AEQSU_RS08420 and AEQSU_RS09870

187. peptide-methionine:thioredoxin-disulfide S-oxidoreductase (rxn07438_c0), EC 1.8.4.12
   H2O + trdox + Peptide-L-methionine ⇌ trdrd + Peptide-L-methionine (R)-S-oxide  (cytosol)
   Genes: AEQSU_RS00010 and AEQSU_RS12965 and AEQSU_RS12970
   KEGG R07607

188. hydrogen peroxide reductase (thioredoxin) (rxn09296_c0), EC 1.11.1.-
   H2O2 + trdrd → 2 H2O + trdox  (cytosol)
   Genes: AEQSU_RS15135 and AEQSU_RS07920 and AEQSU_RS04675

189. Spermidine synthase (rxn13085_c0)
   S-Adenosyl-L-methionine + Putrescine → CO2 + 5-Methylthioadenosine + Spermidine  (cytosol)

190. S-Adenosyl-L-methionine hydrolase (rxn00125_c0), EC 3.3.1.2
   H+ + 5-Methylthioadenosine + L-Homoserine → H2O + S-Adenosyl-L-methionine  (cytosol)
   KEGG R00175